Exchange/demand reaction in Escherichia coli P0299917 4
Subsystem of AGORA2 Escherichia coli P0299917 4, a genome-scale metabolic model of Escherichia coli P0299917 4, version 2.01. It holds 576 reactions and 105 genes.

- ATP + H2O => ADP + H+ + phosphate in the cytosol. Demand for ATP, Cytosolic, no gene assigned.
- => DNA replication in the cytosol. DNA replication, encoded by ECP02999174_RS17725 and ECP02999174_RS12680 and ECP02999174_RS17455 and ECP02999174_RS22530 and unknown genes and ECP02999174_RS21195 and ECP02999174_RS00910 and unknown gene and ECP02999174_RS03435 and (ECP02999174_RS23235 or ECP02999174_RS27195 or ECP02999174_RS26055) and unknown genes and ECP02999174_RS21200 and ECP02999174_RS07430 and ECP02999174_RS17535 and ECP02999174_RS13980 and ECP02999174_RS02685 and ECP02999174_RS21185 and ECP02999174_RS21885 and ECP02999174_RS06630.
- => Protein biosynthesis in the cytosol. Protein biosynthesis, encoded by ECP02999174_RS00930 and ECP02999174_RS09845 and ECP02999174_RS18895 and ECP02999174_RS19050 and ECP02999174_RS23950 and ECP02999174_RS18935 and ECP02999174_RS22830 and ECP02999174_RS18950 and ECP02999174_RS09840 and ECP02999174_RS05320 and unknown gene and ECP02999174_RS12085 and ECP02999174_RS18955 and unknown gene and ECP02999174_RS20820 and ECP02999174_RS18925 and ECP02999174_RS18555 and (ECP02999174_RS18840 or ECP02999174_RS30255) and ECP02999174_RS23960 and ECP02999174_RS18970 and ECP02999174_RS02930 and unknown gene and ECP02999174_RS09870 and ECP02999174_RS18885 and ECP02999174_RS09860 and ECP02999174_RS15375 and ECP02999174_RS19265 and ECP02999174_RS18355 and ECP02999174_RS18960 and ECP02999174_RS10765 and (ECP02999174_RS01535 or ECP02999174_RS22535) and (ECP02999174_RS16520 or ECP02999174_RS23585) and ECP02999174_RS18975 and ECP02999174_RS06580 and ECP02999174_RS10830 and ECP02999174_RS09855 and ECP02999174_RS18550 and ECP02999174_RS18890 and ECP02999174_RS22820 and ECP02999174_RS20825 and ECP02999174_RS21205 and ECP02999174_RS18875 and ECP02999174_RS18965 and ECP02999174_RS19000 and ECP02999174_RS09435 and ECP02999174_RS13440 and ECP02999174_RS18990 and ECP02999174_RS18995 and ECP02999174_RS14955 and ECP02999174_RS18910 and (ECP02999174_RS01530 or ECP02999174_RS18900) and ECP02999174_RS18940 and ECP02999174_RS18930 and ECP02999174_RS04910 and ECP02999174_RS17720 and ECP02999174_RS18255 and ECP02999174_RS14970 and ECP02999174_RS19045 and ECP02999174_RS18920 and ECP02999174_RS22825 and ECP02999174_RS19005 and ECP02999174_RS18915 and ECP02999174_RS20375 and ECP02999174_RS00105 and ECP02999174_RS19010 and ECP02999174_RS00835 and ECP02999174_RS14480 and ECP02999174_RS18980 and unknown gene and ECP02999174_RS03445 and ECP02999174_RS18945 and ECP02999174_RS18360 and ECP02999174_RS00090 and ECP02999174_RS18985 and ECP02999174_RS24290 and ECP02999174_RS23965 and ECP02999174_RS20380.
- => RNA transcription in the cytosol. RNA transcription, encoded by unknown gene and ECP02999174_RS18275 and unknown gene and ECP02999174_RS21210 and ECP02999174_RS14960 and ECP02999174_RS13125 and ECP02999174_RS22835 and unknown gene and ECP02999174_RS18880 and ECP02999174_RS17675 and ECP02999174_RS22840 and ECP02999174_RS17730 and ECP02999174_RS14760.
Boundary reactions, cytosol, leaves the system: 4-Hydroxy-benzyl alcohol; 5-deoxyribose; 5-Methylthio-D-ribose; S-Adenosyl-4-methylthio-2-oxobutanoate; glycolaldehyde; Hydroquinone; Sodium; Biotin; 5-Deoxyadenosine; glycine betaine; KDO(2)-lipid IV(A) with laurate; [ThiS protein].
Boundary reactions, cytosol, both ways: 4,5-dihydroxy-2,3-pentanedione; Produced biomass; Peptidoglycan polymer (n-1 subunits); 5,6-Dimethylbenzimidazole; Sulfur; Thiocarboxy-[ThiS protein].
Boundary reactions, extracellular space, both ways: 1,5-Diaminopentane; 1-hydroxy S-ibuprofen; 1-hydroxy S-ibuprofen-glucuronide; 1-OH-midazolam-glucuronide; 1-OH-midazolam; 2-Dehydro-3-deoxy-D-gluconate; 2-Demethylmenaquinone 8; 2-hydroxy-atorvastatin-acid / ortho-hydroxy-atorvastatin acid; 2-hydroxy-atorvastatin-acyl-glucuronide; 2-hydroxy-atorvastatin-lactone / ortho-hydroxy-atorvastatin lactone; 2-hydroxy-atorvastatin-lactone-glucuronide; 2-hydroxy-S-ibuprofen; 2-hydroxy S-ibuprofen-glucuronide; 2-Hydroxyphenylacetate; 2-Oxobutanoate; 2-Hydroxycarbamazepine; 2-Hydroxy Carbamazepine Glucuronide; 2-Hydroxymetronidazole; 2-Hydroxymetronidazole Glucuronide; L-dopa; 3-hydroxy S-ibuprofen; 3-hydroxy S-ibuprofen-glucuronide; 3-methoxy-acetaminophen; 3-Hydroxycarbamazepine; 3-Hydroxy Carbamazepine Glucuronide; 3-Hydroxydesloratadine; 3-Hydroxydesloratadine Glucuronide; 3-Hydroxy N-Desethylamiodarone (3-Hydroxy_MDEA) (M8); 3-Hydroxy N-Desethylamiodarone Glucuronide (3-Hydroxy_MDEA_Glc) (M15); 3-Hydroxymorphinan; 3-Hydroxymorphinan O-Glucuronide; 4-Aminobutanoate; 4-Aminobenzoate; 4-Dehydroxytempol; 4-Dehydroxytempol 1-O-Glucuronide; 4-OH-midazolam-glucuronide; 4-Hydroxydiclofenac; 4-Hydroxydiclofenac Glucuronide; 4-Hydroxybenzyl Ketoprofen; 4-Hydroxybenzyl Ketoprofen Glucuronide; 4-Hydroxy Levamisole (M1); 4-Hydroxy Levamisole Glucuronide; 4-Hydroxymethamphetamine; 4-Hydroxymethamphetamine Glucuronide; 4-Hydroxypropanolol; 4-Hydroxypropranolol Glucuronide; 4-Hydroxytriazolam; 4-Hydroxy Triazolam Glucuronide; 4-Hydroxyvoriconazole; 4-Hydroxyvoriconazole Glucuronide; 4-OH-midazolam; 5-Aminosalicylic Acid (Mesalamine); 5-Fluorouracil; 5-Methyltetrahydrofolate; 5-Hydroxy-Sulfapyridine; 5-Hydroxy-Sulfapyridine-O-Glucuronide; 5-hydroxy-fluvastatin; 5-hydroxy-fluvastatin-glucuronide; 6-beta-OH-gliclazide; 6-beta-OH-gliclazide-glucuronide; 6-hydroxy-fluvastatin; 6-hydroxy-fluvastatin-glucuronide; 7-Aminoclonazepam; 7-beta-OH-gliclazide; 7-beta-OH-gliclazide-glucuronide; 7-Dehydrochenodeoxycholate; 3alpha,12alpha-Dihydroxy-7-oxo-5beta-cholanate; 7-hydroxy-Efavirenz; 7-hydroxy-Efavirenz Glucuronide; 8,14-Dihydroxyefavirenz; 8,14-Dihydroxyefavirenz Glucuronide; 8-hydroxy-Efavirenz; 8-hydroxy-Efavirenz Glucuronide; chenodeoxycholate; L-cysteate(1-); N-Hydroxylated Phenacetin; N-Hydroxylated Phenacetin Glucuronide; R-6-Hydroxywarfarin; R-6-Hydroxywarfarin Glucuronate; R-7-Hydroxywarfarin; R-7-Hydroxy Warfarin Glucuronate; R-8-Hydroxywarfarin; R-8-Hydroxywarfarin Glucuronate; S-4-Hydroxywarfarin; S-4-Hydroxywarfarin Glucuronate; S-6-Hydroxywarfarin; S-6-Hydroxywarfarin Glucuronate; Acetate; N-Acetyl-5-Aminosalicylic Acid; Acetyl 4-Aminobenzoylglycine; Acetyl 4-Aminobenzoylglycine Glucuronide; Acetaldehyde; N-acetyl-D-glucosamine; N-Acetylisoniazid; acetaminophen/ paracetamol; Acetaminophen Glucuronide; Acetaminophen glucuronide; Adenosine; Adenosylcobalamin; 2-Oxoglutarate; D-alanine; L-alanine; L-alanyl-L-aspartate; L-alanyl-L-glutamine; L-alanyl-L-glutamate; L-alanylglycine; L-alanyl-L-histidine; L-alanyl-L-leucine; L-alanyl-L-threonine; Allantoin; 4-Hydroxyalprazolam; 4-Hydroxyalprazolam Glucuronide; Alpha-Hydroxyalprazolam; Alpha-Hydroxyalprazolam Glucuronide; Desmethylalfentanil (AM14); Desmethylalfentanil Glucuronide (AM14 Glucuronide); AM1c (cyclosporine); AM1c-glucuronide (cyclosporine); N-(4-Hydroxyphenyl)Propanamide (AM5); N-(4-Hydroxyphenyl)Propanamide Glucuronide (AM5 Glucuronide); Desmethylnoralfentanil (AM6); Desmethylnoralfentanil Glucuronide (AM6 Glucuronide); Amiodarone; Carboxylamiodarone (M12); Carboxylamiodarone Glucuronide (M19); Amiodarone Glucuronide (M16); 4-Aminobenzoylglycine; 4-Aminobenzoylglycine Glucuronide; Oxidation Product Of M3 M6; Amantadine M6 Glucuronide; 7-Amino Nitrozepam; L-arabinose; Arbutin; L-arginine; L-asparagine; arsenite; arsenate; L-aspartate; atorvastatin-acid; atorvastatin-acyl-glucuronide / G2; atorvastatin-ether-glucuronide -G1; atorvastatin-lactone; atorvastatin-lactone-ether-glucuronide / G3; (Bis-(P-Hydroxyphenyl)-Pyridyl-2-Methane; Bis-(P-Hydroxy-Phenyl)-Pyridyl-2-Methane Glucuronide; BILR 355; BILR M10; BILR M12; BILR M14; BILR M15.
Boundary reactions, extracellular space, both ways: BILR M16; BILR M7; Bosentan; Bosentan Glucuronide; Biotin; butanesulfonate; benzoate; Benzoic Acid Glucuronide; Benzamide; calcium(2+); S-carboxy ibuprofen; S-carboxy ibuprofen glucuronide; Cob(I)alamin; Cob(II)alamin; Carbamazepine; Carbamazepine Glucuronide; Cadmium; CD6168; CD6168 Glucuronide; cellobiose; L-cysteinylglycine; Chloramphenicol; Chloramphenicol 3-Glucuronide; Choline; Cholate; Citrate; Chloride; Celecoxib; Carboxycelecoxib; Carboxycelecoxib Glucuronide; Celecoxib Glucuronide; Clopidogrel Carboxylic Acid; Clopidogrel Acyl-Beta-D-Glucuronide; Carbon dioxide; Co2+; L-Carnitine; cerivastatin-M1; cerivastatin-M23; cytosine; crotonobetaine; Cu2+; cerivastatin-M1-glucuronide; cerivastatin-M23-glucuronide; Cyanate; Cytidine; Clonazepam; Deaminated Amiodarone (M5); Deaminated Amiodarone Glucuronide (M14); 2-deoxyadenosine; Diclofenac; Diclofenac Acyl Glucuronide; Deoxycytidine; Di-N-Desethylamiodarone (DDEA); Di-N-Desethylamiodarone Glucuronide Conjugate (DDEA_Glc); Desmethylastemizole; Desmethylastemozole Glucuronide; Gemcitabine; 2,2-Difluorodeoxyuridine; Deoxyguanosine; 5,6-Dihydro-5-fluorouracil; 2,3-dihydroxicinnamic acid; 3-(2,3-Dihydroxyphenyl)propanoate; Digoxin; Digoxin 16-Glucuronide; Deoxyinosine; Deleobuvir; Deleobuvir Glucuronide; Dimethylamine; Dimethyl sulfide; Dimethyl sulfoxide; 5-O-Desmethyl Donepezil; 6-O-Desmethyldonepezil; Donepezil Metabolite M11; Donepezil Metabolite M12; Donepezil Metabolite M13; Donepezil Metabolite M14; Donepezil Metabolite M9; Etravarine Dihydroxylated (M4, M5, M6); Etravarine Dihydroxylated Glucuronide; Dihydroxyvoriconazole; Dihydroxyvoriconazole Glucuronide; Dopamine; 2-deoxy-D-ribose; Deoxyuridine; Dextrorphan; Dextrorphan O-Glucuronide; Efavirenz; Efavirenz Glucuronide; Eltrombopag; Eltrombopag Glucuronide (M2); Eltrombopag M3 (Glucuronide Conjugate); Eltrombopag M4 (Glucuronide Conjugate); Estradiol c; 17beta-estradiol 3-glucosiduronic acid; Estriol c; 16-Glucuronide-estriol; Estrone cytosol; estrone 3-glucosiduronic acid; Ethanolamine; ethanesulfonate; Ethanol; Ezetimibe; Ezetimibe Glucuronide; formaldehyde; 5-Fluorocytosine; Fe2+; Fe3+; Ferrichrome; Folate; Formate; D-Fructose; D-Fructuronate; L-Fucose 1-phosphate; Fumarate; fluvastatin; fluvstatin-glucuronide; des-isopropyl-dihydro-fluvastatin-tetranor; des-isopropyl-dihydro-fluvastatin-tetranor-glucuronide; D-Glucose 6-phosphate; D-Galactose; D-Galactarate; D-Galactonate; galactitol; D-Galacturonate; D-Glucosamine; gamma-butyrobetaine; glucuronide-conjugate of 3-methoxy-acetaminophen; D-glucose; D-gluconate; D-glucarate(2-); D-glucuronate; L-glutamine; Galantamine; Galantamine Glucuronide; L-glutamate; Glycine; Glycyl-L-asparagine; Glycyl-L-aspartate; glycine betaine; Glycerol; Glycerol 3-phosphate; glycolate; Gly-Cys; Glycyl-L-glutamine; Glycyl-L-glutamate; Glycylleucine; Glycyl-L-methionine; Glycylphenylalanine; Glycylproline; Glycyl-L-tyrosine.
Boundary reactions, extracellular space, both ways: Gemfibrozil; Gemfibrozil 1-O-Beta-Glucuronide; Gemfibrozil M1 (4-Ring Hydroxylated Metabolite); Gemfibrozil M2 (Benzyl Alcohol Metabolite); Gemfibrozil M3 (Benzoic Acid Metabolite); M3 Glucuronide; M2 Glucuronide; M1 Glucuronide; Guanosine; glucuronide-thiomethyl-acetaminophen conjugate; proton; Hydrogen; Water; Hexadecanoate (n-C16:0); hexanesulfonate; Hg2+; L-histidine; Hesperetin; Hesperetin 3,7-Diglucuronide; Hesperetin 3-O-Glucuronide (Aglycone Of Hesperidin); Hesperetin 3-O-Sulfate; Hesperetin 3-O-Glucuronide 7-Sulfate; Hesperetin 7-O-Glucuronide (Aglycone Of Hesperidin); Hesperetin 7-O-Sulfate; Hesperetin 7-O-Glucuronide 3-Sulfate; Hypoxanthine; ibuprofen-S; ibuprofen acyl glucuronide; L-Idonate; L-isoleucine; Indomethacin; Indomethacin Glucuronide; indole-3-acetate; Indole; Inosine; Indinavir; Indanyl Glucuronide M1; Isethionic acid; Isoniazid; Isosorbide 5-Mononitrate; Isosorbide 5-Mononitrate 2-Beta-D-Glucuronide; potassium; Ketoprofen (2-(3-Benzoylphenyl)Propionic Acid); Ketoprofen Glucuronide; D-lactate; L-lactate; Lactulose; Lactose; L-leucine; Losartan-E3174/ losartan-M6; Losartan; Losartan-N1-glucuronide; Losartan-M4 (glucuronide derivative); Losartan-N2-glucuronide / Losartan-M7; L-lysine; L-malate; Maltose; Maltohexaose; maltotriose; D-Mannose; D-Mannose 6-phosphate; mannotriose (beta-1,4); Midazolam; Midazolam Glucuronide; Midazolam-Glucuronide; Melibiose; methanol; D-Methionine; L-methionine; L-methionyl-L-alanine; L-methionine-R-sulfoxide; L-Methionine Sulfoxide; magnesium; Misonidazole; Misonidazole Glucuronide; Mn2+; D-Mannitol; 3-(n-Morpholino)Propanesulfonic Acid; Menaquinone 7; Menaquinone 8; Morphine; Morphine 3-Glucuronide; Morphine 6-Glucuronide; methanesulfonate; Metronidazole; Metronidazole Beta-D-Glucuronide; Sodium; Nicotinate; Nicotinamide; Nitrosochloramphenicol; Ammonium; NMN; Nitrite; Nitrate; Nisoldipine (M5); Nisoldipine (M5) Glucuronide; Norverapamil; Norverapamil Glucuronide; Nitrazepam, Benzalin, Neozepam; O2; octadecanoate (n-C18:0); O-Desmethylepigalantamine; O-Desmethylepigalantamine Glucuronide; O-Desmethylgalantamine; O-Desmethylgalantamine Glucuronide; Etravarine Monohydroxylated (M1, M2, M3); Etravarine Monohydroxylated Glucuronide (M7); P-Hydroxyphenobarbital; Phenobarbital O-Glucuronide; Ornithine; phenylacetate; Lead; p-Cresol; L-phenylalanine; Protoheme; p-hydroxyphenylpropionic acid; 3-(3-Hydroxyphenyl)Propionate Glucuronide; Phenacetin Glucuronide; hydrogenphosphate; Pimelate; (R)-Pantothenate; Propionate; Diphosphate; Phenylpropanoate; L-proline; Probenecid; Probenecid Acyl Beta-D-Glucuronide; Prontosil; Prontosil Glucuronide; Propranolol; Propranolol Glucuronide; Paroxetine Mi; Paroxetine Mii; Paroxetine Mii Glucuronide; Paroxetine Mi Glucuronide; Putrescine; pitavastatin; pitavastatin-glucuronide; pravastatin; pravastatin glucuronide; Pyridoxamine; Pyridoxal; Pyridoxine; Ubiquinone-8; R406; Lactam N-Glucuronide Of R406; R529; Glucuronide R529; R788 (Fostamatinib); Regorafenib.
Boundary reactions, extracellular space, both ways: regorafenib-N-ß-glucuronide; Repaglinide; Repaglinide Acyl-Beta-D-Glucuronide; D-ribose; Riboflavin; L-Rhamnose; SKF 104557 (N-Despropyl Ropinirole); SKF 104557 Carbamyl Glucuronide; SKF 96990; SKF 96990 Glucuronide; Hydroxy Ropinirole; SKF 89124 Glucuronide; rosuvastatin; rosuvastatin-glucuronide; Salicin; Sb-611855 (Intermediate Of M3); Sb_Y (Intermediate Of M4); D-glucitol; SCH 488128; SCH 57871; SCH 57871 Glucuronide; selenate; selenite; D-serine; L-serine; Nw 1689 (N-Dealkylated Safinamide); Nw 1689 Acyl Glucuronide; Sulfathiazole; Sulfathiazole Glucuronide; Siroheme; simvastatin-acyl-glucuronide; 2-Sulfamoylacetylphenol; 2-Sulfamoylacetylphenol Glucuronide; simvastatin dihydroxy acid form; SN-38; SN38 glucuronide; sulfate; Spermidine; Sulfinpyrazone; Sulfinpyrazone Glucuronide; Sulfinpyrazone Sulfone; Sulfinpyrazone Sulfone Glucuronide; Sitagliptin; Sitagliptin M3 (Ether Glucuronide Conjugate Of A Hydroxylated Derivative); Sitagliptin M4 (N-Carbomyl Glucuronide Conjugate); Succinate; Sucrose; sulfoacetate; D-Tagaturonate; N-(2-Methyl-3-Chlorophenyl)-Anthranilic Acid; Taurine; Troglitazone; Troglitazone Glucuronide; 5,6,7,8-Tetrahydrofolate; Thiamin; L-threonine; thiomethyl-sulphoxide-conjugate-acetaminophen; Thymidine; Tolfenamic Acid; Tolfenamic Acid 1A; Tolfenamic Acid 1B; Tolfenamic Acid 1X; Tolfenamic Acid 2; Tolfenamic Acid 2A; Tolfenamic Acid 3; Tolfenamic Acid 4; N-(2-Hydroxymethyl-3-Chlorophenyl)-Anthranilic Acid; N-(2-Hydroxymethyl-3-Chloro-4-Hydroxyphenyl)-Anthranilic Acid; N-(2-Formyl-3-Chlorophenyl) Anthranilic Acid; N-(2-Methyl-3- Chloro-4-Hydroxyphenyl)-Anthranilic Acid; Tolfenamic Acid M4A; N-(2-Methyl-3-Chloro-5-Hydroxyphenyl)-Anthranilic Acid; Tolfenamic Acid M5A; Tolfenamic Acid M5B; N-(2-Carboxy-3-Chlorophenyl)-Anthranilic Acid; N-(2-Methyl-3-Chloro-4-Metoxyphenyl)-Anthranilic Acid; Telmisartan; Telmisartan Glucuronide; trimethylamine; thiomethyl-conjugate-acetaminophen; Trimethylamine N-oxide; Tolcapone; Tolcapone N-Acetyl Amino Metabolite; Tolcapone N-Acetyl Amino Glucuronide; Tolcapone Amine Derivative; Tolcapone Amine Glucuronide; Tolcapone 3-Beta-D-Glucuronide; Tempol 1-O-Glucuronide And 4-O-Glucoside; Tempol 4-O-Glucoside; Tempol 4-O-Glucuronide; Tempol Hydroxylamine; Trehalose; L-tryptophan; thiomethyl-sulphoxide-acetaminophen-glucuronide; thiosulfate(2-); tetradecanoate (n-C14:0); L-tyrosine; uracil; Uridine; L-valine; Xanthine; xanthosine; aldehydo-D-xylose; Zinc.